Arginine and proline metabolism in Achromobacter xylosoxidans
Subsystem of Achromobacter xylosoxidans PCF1_G1417 (cristalzucsd/Achromobacter_xylosoxidans), a genome-scale metabolic model of Achromobacter xylosoxidans. It holds 35 reactions and 32 genes.
The model file names no subsystems; reactions are grouped by the subsystem or pathway that their identifiers have in BiGG, VMH, KEGG or MetaCyc, so a group may be only a fragment of its pathway.

reaction | equation | compartment | EC | gene rule | PMID
ACODA: Acetylornithine deacetylase | N2-Acetyl-L-ornithine + H2O -> Acetate + Ornithine | cytoplasm | 3.5.1.16, 3.5.1.14 | fig|222.451.peg.1600 or fig|222.451.peg.1154 | -
OCBT: Ornithine carbamoyltransferase | Carbamoyl phosphate + Ornithine <-> L-Citrulline + H+ + Phosphate | cytoplasm | 2.1.3.3 | fig|222.451.peg.5701 | -
ARGSS: Argininosuccinate synthase | L-Citrulline + L-Aspartate + ATP -> H+ + N(omega)-(L-Arginino)succinate + Diphosphate + AMP | cytoplasm | 6.3.4.5 | fig|222.451.peg.5708 | -
ARGSL: Argininosuccinate lyase | N(omega)-(L-Arginino)succinate <-> L-Arginine + Fumarate | cytoplasm | 4.3.2.1 | fig|222.451.peg.5131 or fig|222.451.peg.2331 | -
ARGDC: Arginine decarboxylase | H+ + L-Arginine -> Agmatine + CO2 | cytoplasm | 4.1.1.19 | fig|222.451.peg.2392 | -
AGMT: Agmatinase | H2O + Agmatine -> Urea + Putrescine | cytoplasm | 3.5.3.11 | fig|222.451.peg.1436 | -
PTRCTA: Putrescine Transaminase | 2-Oxoglutarate + Putrescine -> 4-Aminobutanal + L-Glutamate | cytoplasm | 2.6.1.29, 2.6.1.82 | fig|222.451.peg.5700 | -
ABUTD: Aminobutyraldehyde dehydrogenase | 4-Aminobutanal + NAD+ + H2O -> 2 H+ + 4-Aminobutanoate + NADH | cytoplasm | 1.2.1.19, 1.2.1.3, 1.2.1.- | fig|222.451.peg.5563 | -
ABTA: 4-aminobutyrate transaminase | 2-Oxoglutarate + 4-Aminobutanoate -> L-Glutamate + Succinic semialdehyde | cytoplasm | 2.6.1.19 | fig|222.451.peg.3387 | -
ACOTA: Acetylornithine transaminase | 2-Oxoglutarate + N2-Acetyl-L-ornithine <-> N-Acetyl-L-glutamate 5-semialdehyde + L-Glutamate | cytoplasm | 2.6.1.11 | fig|222.451.peg.1634 or fig|222.451.peg.5700 | -
AGPR: N-acetyl-g-glutamyl-phosphate reductase | N-Acetyl-L-glutamate 5-semialdehyde + Phosphate + NADP+ <-> H+ + NADPH + N-Acetyl-L-glutamyl 5-phosphate | cytoplasm | 1.2.1.38 | fig|222.451.peg.1053 or fig|222.451.peg.4789 or fig|222.451.peg.4789 | -
ACGS: N-acetylglutamate synthase | Acetyl-CoA + L-Glutamate -> H+ + N-Acetyl-L-glutamate + CoA | cytoplasm | 2.3.1.1 | fig|222.451.peg.5669 or fig|222.451.peg.5669 | -
ACGK: Acetylglutamate kinase | ATP + N-Acetyl-L-glutamate -> ADP + N-Acetyl-L-glutamyl 5-phosphate | cytoplasm | 2.7.2.8 | fig|222.451.peg.2038 | -
GLU5K: Glutamate 5-kinase | ATP + L-Glutamate -> ADP + L-Glutamate 5-phosphate | cytoplasm | 2.7.2.11 | fig|222.451.peg.2118 | -
G5SD: Glutamate-5-semialdehyde dehydrogenase | H+ + NADPH + L-Glutamate 5-phosphate -> Phosphate + NADP+ + L-Glutamate 5-semialdehyde | cytoplasm | 1.2.1.41 | fig|222.451.peg.3047 | -
G5SADs: L-glutamate 5-semialdehyde dehydratase (spontaneous) | L-Glutamate 5-semialdehyde -> H+ + 1-Pyrroline-5-carboxylate + H2O | cytoplasm | - | none (spontaneous) | -
P5CD: 1-pyrroline-5-carboxylate dehydrogenase | NAD+ + 1-Pyrroline-5-carboxylate + 2 H2O -> H+ + L-Glutamate + NADH | cytoplasm | 1.5.1.12, 1.2.1.88 | fig|222.451.peg.3742 | -
P5CR: Pyrroline-5-carboxylate reductase | 2 H+ + 1-Pyrroline-5-carboxylate + NADPH -> NADP+ + L-Proline | cytoplasm | 1.5.1.2 | fig|222.451.peg.4517 or fig|222.451.peg.2239 | -
PROD3: Proline dehydrogenase (q8) | Ubiquinone-8 + L-Proline -> H+ + Ubiquinol-8 + 1-Pyrroline-5-carboxylate | cytoplasm | - | fig|222.451.peg.3742 | -
SSALx: Succinate-semialdehyde dehydrogenase (NAD) | NAD+ + H2O + Succinic semialdehyde -> 2 H+ + Succinate + NADH | cytoplasm | 1.2.1.16, 1.2.1.24 | fig|222.451.peg.3386 | -
SSALy: Succinate-semialdehyde dehydrogenase (NADP) | NADP+ + H2O + Succinic semialdehyde -> 2 H+ + Succinate + NADPH | cytoplasm | 1.2.1.79, 1.2.1.16 | fig|222.451.peg.3386 | -
GHBDHx: Gamma-hydroxybutyrate dehydrogenase (NADH) | H+ + NADH + Succinic semialdehyde <-> Gamma-hydroxybutyrate + NAD+ | cytoplasm | 1.1.1.61 | fig|222.451.peg.4966 | -
SPMS: Spermidine synthase | S-Adenosylmethioninamine + Putrescine -> H+ + 5-Methylthioadenosine + Spermidine | cytoplasm | 2.5.1.16 | fig|222.451.peg.3099 | -
SPMDAT1: Spermidine acetyltransferase | Acetyl-CoA + Spermidine -> H+ + N1-Acetylspermidine + CoA | cytoplasm | 2.3.1.57 | fig|222.451.peg.5145 | -
SPMDAT2: Spermidine acetyltransferase (N8) | Acetyl-CoA + Spermidine -> H+ + N8-Acetylspermidine + CoA | cytoplasm | 2.6.1.29, 2.3.1.57 | fig|222.451.peg.5145 | -
GSPMDS: Glutathionylspermidine synthetase | Reduced glutathione + ATP + Spermidine -> H+ + ADP + Phosphate + Glutathionylspermidine | cytoplasm | 6.3.1.8, 6.3.1.9 | fig|222.451.peg.1203 | -
GSPMDA: Glutathionylspermidine amidase | Glutathionylspermidine + H2O -> Reduced glutathione + Spermidine | cytoplasm | 3.5.1.-, 3.5.1.78 | fig|222.451.peg.1203 | -
ORNDC: Ornithine Decarboxylase | H+ + Ornithine -> Putrescine + CO2 | cytoplasm | 4.1.1.17 | fig|222.451.peg.2392 | -
SOTA: Succinylornithine transaminase | 2-Oxoglutarate + N2-Succinyl-L-ornithine -> N2-Succinyl-L-glutamate 5-semialdehyde + L-Glutamate | cytoplasm | 2.6.1.81 | fig|222.451.peg.1634 | -
SGSAD: Succinylglutamic semialdehyde dehydrogenase | N2-Succinyl-L-glutamate 5-semialdehyde + NAD+ + H2O -> 2 H+ + N2-Succinyl-L-glutamate + NADH | cytoplasm | 1.2.1.71 | fig|222.451.peg.1396 | -
CBPS: Carbamoyl-phosphate synthase (glutamine-hydrolysing) | 2 ATP + L-Glutamine + Bicarbonate + H2O -> 2 H+ + 2 ADP + Phosphate + L-Glutamate + Carbamoyl phosphate | cytoplasm | 6.3.5.5 | fig|222.451.peg.2963 and fig|222.451.peg.2962 | -
ARGDCpp: Arginine decarboxylase | H+ + L-Arginine -> Agmatine + CO2 | periplasm | 4.1.1.19 | fig|222.451.peg.2392 | -
AMPTASEPG: Aminopeptidase (pro-gly) | L-Prolinylglycine + H2O -> Glycine + L-Proline | cytoplasm | - | fig|222.451.peg.59 or fig|222.451.peg.363 | -
ADMDC: Adenosylmethionine decarboxylase | H+ + S-Adenosyl-L-methionine -> S-Adenosylmethioninamine + CO2 | cytoplasm | 4.1.1.50 | fig|222.451.peg.3104 | -
APCS: Aminopropylcadaverine synthase | 1,5-Diaminopentane + S-Adenosylmethioninamine -> H+ + 5-Methylthioadenosine + N-3-aminopropyl-1,5-diaminopentane | cytoplasm | 2.5.1.16 | fig|222.451.peg.3099 | -